Path2Models BMID000000140738: Valine, leucine and isoleucine degradation
Organism: Yersinia pestis A1122
17 reactions and 13 genes.
The model assigns no subsystems; reactions are grouped by the KEGG pathway of their KEGG reaction, so a group may be only a fragment of its pathway. Arrows are two-way because the pipeline did not curate directions.

1. acetyl-CoA:acetoacetyl-CoA C-acetyltransferase (thioester-hydrolysing, carboxymethyl-forming) (MNXR2982_i), EC 2.3.3.10, 4.1.3.5
   H(+) + CoA + (3S)-3-hydroxy-3-methylglutaryl-CoA(5-) <-> acetoacetyl-CoA(4-) + H2O + acetyl-CoA(4-)  (intracellular)
   Genes: A1122_18635

2. 3-Hydroxyisopentyl-CoA hydro-lyase (MNXR5605_i), EC 4.2.1.17
   H2O + 3-methylbut-2-enoyl-CoA <-> 3-hydroxyisovaleryl-CoA  (intracellular)
   Genes: A1122_07015 or A1122_12310

3. (2S,3S)-3-Hydroxy-2-methylbutanoyl-CoA hydro-liase (MNXR1873_i), EC 4.2.1.17
   H2O + 2-methylbut-2-enoyl-CoA <-> (2S,3S)-3-hydroxy-2-methylbutanoyl-CoA(4-)  (intracellular)
   Genes: A1122_07015 or A1122_12310

4. (2S,3S)-3-hydroxy-2-methylbutanoyl-CoA:NAD+ oxidoreductase (MNXR2909_i), EC 1.1.1.178, 1.1.1.35
   H(+) + NADH(2-) + 2-methylacetoacetyl-CoA(4-) <-> (2S,3S)-3-hydroxy-2-methylbutanoyl-CoA(4-) + NAD(+)  (intracellular)
   Genes: A1122_07015 or A1122_12310

5. enzyme N6-(dihydrolipoyl)lysine:NAD+ oxidoreductase (MNXR60456_i), EC 1.8.1.4
   H(+) + NADH(2-) + Enzyme N6-(lipoyl)lysine <-> dihydrolipoylprotein + NAD(+)  (intracellular)
   Genes: A1122_06225 or A1122_08815 or A1122_19420 or A1122_19425 or A1122_08805 or A1122_08810

6. (S)-2-methylbutanoyl-CoA:enzyme N6-(dihydrolipoyl)lysine S-(2-methylbutanoyl)transferase (MNXR59455_i), EC 2.3.1.168
   dihydrolipoylprotein + 2-methylbutanoyl-CoA <-> CoA + [Dihydrolipoyllysine-residue (2-methylpropanoyl)transferase] S-(2-methylbutanoyl)dihydrolipoyllysine  (intracellular)
   Genes: A1122_06225 or A1122_08815

7. R07604 (MNXR60448_i), EC 1.2.4.4
   H(+) + [Dihydrolipoyllysine-residue (2-methylpropanoyl)transferase] S-(2-methylbutanoyl)dihydrolipoyllysine + Thiamine diphosphate <-> 2-Methyl-1-hydroxybutyl-TPP + Enzyme N6-(lipoyl)lysine  (intracellular)
   Genes: A1122_06225 or A1122_08815

8. R07603 (MNXR60447_i), EC 1.2.4.4
   2 H(+) + (S)-3-methyl-2-oxovalerate + Thiamine diphosphate <-> CO(2) + 2-Methyl-1-hydroxybutyl-TPP  (intracellular)
   Genes: A1122_06225 or A1122_08815

9. (S)-Methylmalonate semialdehyde:NAD+ oxidoreductase (CoA-propanoylating) (MNXR3609_i), EC 1.2.1.27
   CoA + NAD(+) + (S)-methylmalonate semialdehyde <-> NADH(2-) + CO(2) + propionyl-CoA(4-)  (intracellular)
   Genes: A1122_13230

10. 3-Hydroxy-2-methylpropanoate:NAD+ oxidoreductase (MNXR2960_i), EC 1.1.1.31, 1.1.1.35
   3-hydroxy-2-isobutyrate + NAD(+) <-> H(+) + NADH(2-) + (S)-methylmalonate semialdehyde  (intracellular)
   Genes: A1122_07015 or A1122_12310

11. L-leucine:NAD+ oxidoreductase (deaminating) (MNXR5732_i), EC 1.4.1.9
   H(+) + NADH(2-) + NH4(+) + 4-methyl-2-oxopentanoate <-> L-leucine zwitterion + H2O + NAD(+)  (intracellular)
   Genes: A1122_06320

12. L-Leucine:2-oxoglutarate aminotransferase (MNXR31792_i), EC 2.6.1.42, 2.6.1.6, 2.6.1.67
   4-methyl-2-oxopentanoate + L-glutamate <-> L-leucine zwitterion + 2-oxoglutarate  (intracellular)
   Genes: A1122_06320

13. L-Valine:2-oxoglutarate aminotransferase (MNXR32586_i), EC 2.6.1.42, 2.6.1.6
   3-methyl-2-oxobutanoate + L-glutamate <-> L-valine zwitterion + 2-oxoglutarate  (intracellular)
   Genes: A1122_06320 or A1122_05410 or A1122_13325

14. L-Isoleucine:2-oxoglutarate aminotransferase (MNXR31743_i), EC 2.6.1.42, 2.6.1.67
   2-oxoglutarate + L-isoleucine zwitterion <-> (S)-3-methyl-2-oxovalerate + L-glutamate  (intracellular)
   Genes: A1122_06320

15. L-Isoleucine:oxygen oxidoreductase (deaminating) (MNXR5949_i), EC 1.4.3.2
   H2O + L-isoleucine zwitterion + dioxygen <-> NH4(+) + hydrogen peroxide + (S)-3-methyl-2-oxovalerate  (intracellular)
   Genes: A1122_06320

16. L-Valine:NAD+ oxidoreductase(deaminating) (MNXR14818_i), EC 1.4.1.23, 1.4.1.9
   H(+) + NADH(2-) + NH4(+) + 3-methyl-2-oxobutanoate <-> L-valine zwitterion + H2O + NAD(+)  (intracellular)
   Genes: A1122_05410 or A1122_06320 or A1122_13325

17. (S)-3-Hydroxyisobutyryl-CoA hydro-lyase (MNXR32870_i), EC 4.2.1.17
   H2O + methacrylyl-CoA <-> (S)-3-hydroxyisobutyryl-CoA  (intracellular)
   Genes: A1122_07015 or A1122_12310

Genes: A1122_06225, A1122_08815, A1122_19420, A1122_19425, A1122_08805, A1122_08810, A1122_18635, A1122_07015, A1122_12310, A1122_06320, A1122_05410, A1122_13325, A1122_13230